AGORA2 Aeromonas hydrophila SNUFPC A8: Nucleotide salvage pathway
Organism: Aeromonas hydrophila SNUFPC A8
4 reactions and 6 genes.

- Adenine + 5-Phospho-alpha-D-ribose 1-diphosphate -> AMP + Diphosphate in the cytosol. Adenine Phosphoribosyltransferase (EC 2.4.2.7, 2.4.2.8), encoded by WP_026080131.1 or AH8_RS0102690.
- Guanine + 5-Phospho-alpha-D-ribose 1-diphosphate -> GMP + Diphosphate in the cytosol. Guanine Phosphoribosyltransferase (EC 2.4.2.22, 2.4.2.7, 2.4.2.8), encoded by AH8_RS0121415 or AH8_RS0109370.
- Hypoxanthine + 5-Phospho-alpha-D-ribose 1-diphosphate -> IMP + Diphosphate in the cytosol. Hypoxanthine Phosphoribosyltransferase (Hypoxanthine) (EC 2.4.2.8), encoded by AH8_RS0121415.
- 5-Phospho-alpha-D-ribose 1-diphosphate + uracil -> Diphosphate + UMP in the cytosol. uracil phosphoribosyltransferase (EC 2.4.2.9), encoded by unknown gene and (WP_005302745.1 or AH8_RS0113035).

Genes: WP_026080131.1, AH8_RS0102690, AH8_RS0121415, AH8_RS0109370, WP_005302745.1, AH8_RS0113035